Path2Models BMID000000140410: Reactions with no subsystem (part 4 of 4)
Organism: Persephonella marina (strain DSM 14350 / EX-H1)
535 reactions and 334 genes.

- H2O + (S)-2,3,4,5-tetrahydrodipicolinate(2-) + succinyl-CoA <-> CoA + L-2-succinylamino-6-oxoheptanedioate(3-) in the intracellular. MNXR64196_i (EC 2.3.1.117), encoded by MetaCyc_GIZP_117_MONOMER.
- H(+) + guanosine 3',5'-bis(diphosphate) + AMP <-> ATP + GDP(2-) in the intracellular. MNXR55552_i (EC 2.7.6.5), encoded by MetaCyc_GIZP_613_MONOMER.
- H2O + dGDP + an oxidized NrdH glutaredoxin-like protein <-> GDP(2-) + a reduced NrdH glutaredoxin-like protein in the intracellular. MNXR63988_i (EC 1.17.4.-), no gene assigned.
- CDP + an oxidized NrdH glutaredoxin-like protein <-> H2O + dCDP + a reduced NrdH glutaredoxin-like protein in the intracellular. MNXR62119_i (EC 1.17.4.-), no gene assigned.
- UDP + a reduced NrdH glutaredoxin-like protein <-> H2O + dUDP + an oxidized NrdH glutaredoxin-like protein in the intracellular. MNXR63986_i (EC 1.17.4.-), no gene assigned.
- H2O + dADP + an oxidized NrdH glutaredoxin-like protein <-> ADP + a reduced NrdH glutaredoxin-like protein in the intracellular. MNXR63987_i (EC 1.17.4.-), no gene assigned.
- H(+) + 2-O-(alpha-D-glucopyranosyl)-3-O-phospho-D-glycerate + GDP-alpha-D-mannose <-> H(+) + GDP(2-) + 2-[2-O-(α-D-mannopyranosyl)-α-D-glucopyranosyl]-3-phospho-D-glycerate in the intracellular. MNXR62520_i (EC 2.4.1.270), no gene assigned.
- H2O + 2-[2-O-(α-D-mannopyranosyl)-α-D-glucopyranosyl]-3-phospho-D-glycerate <-> 2-[2-O-(α-D-mannopyranosyl)-α-D-glucopyranosyl]-D-glycerate + phosphate in the intracellular. MNXR37496_i (EC 3.1.3.-), encoded by MetaCyc_GIZP_1886_MONOMER.
- pyruvate + hydroxylamine <-> H2O + pyruvate oxime in the intracellular. MNXR22557_i, no gene assigned.
- AH2 <-> an oxidized electron acceptor + H2 in the intracellular. hydrogen:(acceptor) oxidoreductase (EC 1.12.1.2, 1.12.2.1, 1.12.99.6), encoded by MetaCyc_GIZP_913_MONOMER or MetaCyc_GIZP_695_MONOMER or MetaCyc_GIZP_914_MONOMER. KEGG R07182.
- (4S)-4-hydroxy-2,3,4,5-tetrahydro-(2S)-dipicolinate + NADPH + H(+) <-> (S)-2,3,4,5-tetrahydrodipicolinate(2-) + NADP(+) + H2O in the intracellular. RXN-14014, encoded by MetaCyc_GIZP_453_MONOMER.
- H(+) + S-adenosyl-L-homocysteine + menaquinol-6 <-> S-adenosyl-L-methionine + demethylmenaquinol-6 in the intracellular. MNXR23710_i (EC 2.1.1.163), encoded by MetaCyc_GIZP_1007_MONOMER.
- H(+) + S-adenosyl-L-homocysteine + menaquinol-8 <-> S-adenosyl-L-methionine + 2-demethylmenaquinol-8 in the intracellular. MNXR710_i (EC 2.1.1.163), encoded by MetaCyc_GIZP_1007_MONOMER.
- S-adenosyl-L-methionine + an inactive ribonucleoside triphosphate reductase <-> an active ribonucleoside triphosphate reductase + 5'-deoxyadenosine + L-methionine zwitterion in the intracellular. MNXR20781_i (EC 1.97.1.-), encoded by MetaCyc_GIZP_296_MONOMER.
- H2O + a protein with N-terminal methionine <-> L-methionine zwitterion + a peptide in the intracellular. MNXR61744_i (EC 3.4.11.18), encoded by MetaCyc_GIZP_1217_MONOMER.
- protein polypeptide chain <-> a peptide in the intracellular. MNXR61742_i (EC 3.4.11.15, 3.4.11.20, 3.4.11.21, 3.4.11.3, 3.4.11.6, 3.4.18.1, 3.4.21.-, 3.4.21.1, 3.4.21.10, 3.4.21.100, 3.4.21.102, 3.4.21.103, 3.4.21.106, 3.4.21.107, 3.4.21.108, 3.4.21.109, 3.4.21.112, 3.4.21.117, 3.4.21.118, 3.4.21.12, 3.4.21.19, 3.4.21.2, 3.4.21.20, 3.4.21.25, 3.4.21.26, 3.4.21.3, 3.4.21.34, 3.4.21.35, 3.4.21.36, 3.4.21.37, 3.4.21.39, 3.4.21.4, 3.4.21.48, 3.4.21.49, 3.4.21.50, 3.4.21.53, 3.4.21.57, 3.4.21.59, 3.4.21.61, 3.4.21.62, 3.4.21.63, 3.4.21.64, 3.4.21.65, 3.4.21.66, 3.4.21.67, 3.4.21.70, 3.4.21.71, 3.4.21.76, 3.4.21.78, 3.4.21.79, 3.4.21.80, 3.4.21.81, 3.4.21.82, 3.4.21.90, 3.4.21.91, 3.4.21.92, 3.4.21.93, 3.4.21.94, 3.4.21.96, 3.4.21.97, 3.4.21.99, 3.4.22.1, 3.4.22.10, 3.4.22.15, 3.4.22.16, 3.4.22.2, 3.4.22.25, 3.4.22.27, 3.4.22.3, 3.4.22.30, 3.4.22.31, 3.4.22.32, 3.4.22.33, 3.4.22.34, 3.4.22.35, 3.4.22.37, 3.4.22.38, 3.4.22.39, 3.4.22.41, 3.4.22.42, 3.4.22.43, 3.4.22.44, 3.4.22.46, 3.4.22.47, 3.4.22.48, 3.4.22.50, 3.4.22.51, 3.4.22.52, 3.4.22.6, 3.4.22.67, 3.4.22.7, 3.4.22.8, 3.4.23.1, 3.4.23.12, 3.4.23.16, 3.4.23.18, 3.4.23.19, 3.4.23.2, 3.4.23.20, 3.4.23.21, 3.4.23.22, 3.4.23.23, 3.4.23.24, 3.4.23.25, 3.4.23.26, 3.4.23.28, 3.4.23.29, 3.4.23.3, 3.4.23.30, 3.4.23.31, 3.4.23.32, 3.4.23.34, 3.4.23.40, 3.4.23.41, 3.4.23.42, 3.4.23.44, 3.4.23.47, 3.4.23.49, 3.4.23.5, 3.4.24.1, 3.4.24.11, 3.4.24.12, 3.4.24.15, 3.4.24.17, 3.4.24.18, 3.4.24.20, 3.4.24.21, 3.4.24.22, 3.4.24.23, 3.4.24.24, 3.4.24.25, 3.4.24.26, 3.4.24.27, 3.4.24.28, 3.4.24.29, 3.4.24.30, 3.4.24.31, 3.4.24.33, 3.4.24.34, 3.4.24.35, 3.4.24.36, 3.4.24.37, 3.4.24.38, 3.4.24.39, 3.4.24.40, 3.4.24.41, 3.4.24.42, 3.4.24.43, 3.4.24.44, 3.4.24.45, 3.4.24.46, 3.4.24.47, 3.4.24.48, 3.4.24.49, 3.4.24.50, 3.4.24.51, 3.4.24.52, 3.4.24.53, 3.4.24.54, 3.4.24.6, 3.4.24.60, 3.4.24.61, 3.4.24.62, 3.4.24.63, 3.4.24.65, 3.4.24.66, 3.4.24.67, 3.4.24.69, 3.4.24.72, 3.4.24.73, 3.4.24.74, 3.4.24.78, 3.4.24.81, 3.4.24.83, 3.4.24.85, 3.4.25.1, 5.3.4.1), encoded by MetaCyc_GIZP_187_MONOMER or MetaCyc_GIZP_748_MONOMER or MetaCyc_GIZP_820_MONOMER or MetaCyc_GIZP_1708_MONOMER or MetaCyc_GIZP_1323_MONOMER or MetaCyc_GIZP_1161_MONOMER or MetaCyc_GIZP_172_MONOMER or MetaCyc_GIZP_1464_MONOMER or MetaCyc_GIZP_1752_MONOMER or MetaCyc_GIZP_1101_MONOMER.
- H2O + a O-sialoglycoprotein <-> a peptide in the intracellular. MNXR61809_i (EC 3.4.24.57), encoded by MetaCyc_GIZP_186_MONOMER.
- H2O + a peptide with a leader sequence <-> a leader sequence + a peptide in the intracellular. MNXR61786_i (EC 3.4.21.89), encoded by MetaCyc_GIZP_1930_MONOMER or MetaCyc_GIZP_638_MONOMER.
- H2O + protein polypeptide chain <-> a peptide in the intracellular. MNXR61807_i (EC 3.4.24.-, 3.4.24.55, 3.4.24.76, 3.4.24.77), encoded by MetaCyc_GIZP_748_MONOMER.
- oligopeptide <-> a peptide in the intracellular. MNXR61783_i (EC 3.4.21.83, 3.4.24.16, 3.4.24.70), encoded by MetaCyc_GIZP_748_MONOMER or MetaCyc_GIZP_405_MONOMER.
- 5-L-glutamyl amino acid + a peptide <-> a (5-L-glutamyl)-L-peptide + an L-amino acid in the intracellular. MNXR61958_i (EC 2.3.2.2), encoded by MetaCyc_GIZP_1250_MONOMER or MetaCyc_GIZP_103_MONOMER.
- H2O + a peptide <-> an L-amino acid + a peptide in the intracellular. MNXR61739_i (EC 3.4.11.1, 3.4.11.14, 3.4.11.16, 3.4.11.9, 3.4.16.5, 3.4.17.1, 3.4.17.18, 3.4.17.19), encoded by MetaCyc_GIZP_1901_MONOMER.
- L-proline + an L-amino acid <-> a dipeptide with proline at carboxy terminal + H2O in the intracellular. MNXR36926_i (EC 3.4.13.9), encoded by MetaCyc_GIZP_1001_MONOMER.
- a cleaved type IV prepillin + a peptide <-> a type IV prepillin in the intracellular. MNXR61801_i (EC 3.4.23.43), encoded by MetaCyc_GIZP_1930_MONOMER.
- H2O + peptidoglycan <-> N-acetylmuramate + a peptide in the intracellular. MNXR61806_i (EC 3.4.24.32, 3.5.1.28), encoded by MetaCyc_GIZP_449_MONOMER.
- a peptide <-> a collagen in the intracellular. MNXR61805_i (EC 3.4.24.3, 3.4.24.7), encoded by MetaCyc_GIZP_933_MONOMER.
- H(+) + methanol + salicylate <-> methyl salicylate + H2O in the intracellular. MNXR24752_i (EC 3.1.1.1), encoded by MetaCyc_GIZP_1854_MONOMER.
- H2O + methyl (-)-jasmonate <-> H(+) + methanol + jasmonate in the intracellular. MNXR62209_i (EC 3.1.1.1), encoded by MetaCyc_GIZP_1854_MONOMER.
- H(+) + methanol + indole-3-acetate <-> methyl indole-3-acetate + H2O in the intracellular. MNXR21002_i (EC 3.1.1.1), encoded by MetaCyc_GIZP_1854_MONOMER.
- (6S)-5,6,7,8-tetrahydrofolate + N-formylmethionyl-tRNA(fMet) <-> 10-formyltetrahydrofolate(2-) + L-methionyl-tRNA(fMet) in the intracellular. MNXR62026_i (EC 2.1.2.9), encoded by MetaCyc_GIZP_583_MONOMER.
- H(+) + queuine + a guanine34 in tRNA <-> guanine + queuosine at position 34 of a tRNA in the intracellular. MNXR62085_i (EC 2.4.2.29), encoded by MetaCyc_GIZP_1876_MONOMER.
- an epoxyqueuosine34 in tRNA <-> queuosine at position 34 of a tRNA in the intracellular. MNXR49556_i, no gene assigned.
- uracil + an AP(apurinic or apyrimidinic) site created by glycosylic bond cleavage <-> a DNA with uracil in the intracellular. MNXR24137_i (EC 3.2.2.27), encoded by MetaCyc_GIZP_424_MONOMER.
- ditrans,octacis-undecaprenyl phosphate + UDP-N-acetylmuramoyl-L-alanyl-γ-D-glutamyl-L-lysyl-D-alanine <-> N-acetylmuramoyl-L-alanyl-γ-D-glutamyl-L-lysyl- D-alanyl-diphosphoundecaprenol + UMP(2-) in the intracellular. MNXR37391_i (EC 2.7.8.13), encoded by MetaCyc_GIZP_1041_MONOMER.
- H(+) + N-acetylmuramoyl-L-alanyl-D-glutamyl-L-lysyl-D-alanine-diphosphoundecaprenyl-N-acetylglucosamine + UDP <-> N-acetylmuramoyl-L-alanyl-γ-D-glutamyl-L-lysyl- D-alanyl-diphosphoundecaprenol + UDP-N-acetyl-alpha-D-glucosamine(2-) in the intracellular. MNXR62354_i (EC 2.4.1.227), encoded by MetaCyc_GIZP_621_MONOMER.
- UDP-N-acetylmuramoyl-L-alanyl-gamma-D-glutamyl-L-lysyl-D-alanyl-D-alanine(3-) + ditrans,octacis-undecaprenyl phosphate <-> undecaprenyldiphosphonato-N-acetylmuramoyl-L-alanyl-D-gamma-glutamyl-L-lysyl-D-alanyl-D-alanine + UMP(2-) in the intracellular. MNXR36198_i (EC 2.7.8.13), encoded by MetaCyc_GIZP_1041_MONOMER.
- 4 H2O + 2 a peptidoglycan dimer (mycobacteria) <-> H(+) + a peptidoglycan with L,D cross-links (mycobacteria) + 4 D-alanine zwitterion + ω, mono-trans,octa-cis-decaprenyl diphosphate in the intracellular. MNXR21181_i, no gene assigned.
- a peptidoglycan dimer (meso-diaminopimelate containing) + 2 H2O <-> a peptidoglycan with D,D cross-links (meso-diaminopimelate containing) + 2 D-alanine zwitterion + Undecaprenyl diphosphate in the intracellular. MNXR62348_i (EC 3.4.16.4), encoded by MetaCyc_GIZP_673_MONOMER.
- undecaprenyldiphosphonato-N-acetyl-(N-acetylglucosaminyl)muramoyl-L-alanyl-gamma-D-glutamyl-L-lysyl-D-alanyl-D-alanine + peptidoglycan <-> peptidoglycan + Undecaprenyl diphosphate in the intracellular. MNXR61525_i (EC 2.4.1.129), encoded by MetaCyc_GIZP_571_MONOMER.
- H2O + peptidoglycan <-> N-acetyl-D-glucosamine + a peptidoglycan with cleaved N-acetyl-glucosamine in the intracellular. MNXR61699_i (EC 3.2.1.17), encoded by MetaCyc_GIZP_1822_MONOMER.
- H(+) + a peptidoglycan dimer (meso-diaminopimelate containing) + Undecaprenyl diphosphate <-> 2 N-acetylmuramoyl-L-alanyl-D-glutamyl-meso-2,6-diaminopimelyl-D-alanyl-D-alanine-diphosphoundecaprenyl-N-acetylglucosamine in the intracellular. MNXR63920_i (EC 2.4.1.129), encoded by MetaCyc_GIZP_673_MONOMER.
- 2 a biotinylated [BCCP monomer] <-> a biotinylated [BCCP dimer] in the intracellular. MNXR22800_i, no gene assigned.
- hexadecanedioyl-CoA: C37H60N7O19P3S + sn-glycerol 3-phosphate(2-) <-> CoA + 1-C16:0-DCA-2-LPA: C19H35O9P in the intracellular. RXN-13805, encoded by MetaCyc_GIZP_762_MONOMER.
- sn-glycerol 1-phosphate(2-) + a diacylglycerol prolipoprotein <-> a prolipoprotein + sn-glycerol 3-phosphate(2-) in the intracellular. MNXR63856_i, encoded by MetaCyc_GIZP_632_MONOMER.
- a prolipoprotein + H2O <-> a cleaved lipoprotein signal peptide + lipoprotein in the intracellular. MNXR61799_i (EC 3.4.23.36), encoded by MetaCyc_GIZP_1930_MONOMER or MetaCyc_GIZP_1521_MONOMER.
- H2O + glycerol 1-phosphodiester <-> H(+) + sn-glycerol 3-phosphate(2-) + a primary alcohol in the intracellular. Glycerophosphodiester glycerophosphohydrolase (EC 3.1.4.46), encoded by MetaCyc_GIZP_341_MONOMER. KEGG R00857.
- H(+) + N(2)-formyl-N(1)-(5-phospho-D-ribosyl)glycinamide(2-) + ADP + phosphate <-> ATP + formate + N(1)-(5-phospho-D-ribosyl)glycinamide(1-) in the intracellular. glycinamide ribonucleotide transformylase (EC 2.1.2.-), encoded by MetaCyc_GIZP_1488_MONOMER. KEGG R06974.
- H2O + GTP <-> H(+) + formate + 7,8-dihydroneopterin 3'-triphosphate(4-) in the intracellular. GTP 7,8-8,9-dihydrolase (EC 3.5.4.16), encoded by MetaCyc_GIZP_903_MONOMER. KEGG R00424.
- 2-iminoacetate + C15815 + L-tyrosine zwitterion <-> 4-methyl-5-(2-phosphonatooxyethyl)thiazole(2-) in the intracellular. R07465, encoded by PERMA_0581. KEGG R07465.
- 4-methyl-5-(2-phosphonatooxyethyl)thiazole(2-) <-> C15815 + 1-deoxy-D-xylulose 5-phosphate(2-) + L-tyrosine zwitterion in the intracellular. R07464, encoded by PERMA_0581. KEGG R07464.
- pyruvate + an electron-transfer-related quinol <-> an electron-transfer-related quinone + (R)-lactate in the intracellular. MNXR49244_i (EC 1.1.5.-), encoded by MetaCyc_GIZP_1761_MONOMER.
- 2 H(+) + 2 a reduced cytochrome c-553 + pyruvate <-> 2 an oxidized cytochrome c-553 + (R)-lactate in the intracellular. MNXR61446_i (EC 1.1.2.5), encoded by MetaCyc_GIZP_1761_MONOMER.
- (5-hydroxyindol-3-yl)acetaldehyde + L-cysteine zwitterion <-> 5-hydroxyindole thiazolidine carboxylate + H2O in the intracellular. MNXR21031_i, no gene assigned.
- H(+) + HSO(3)(-) <-> HSO(3)(-) in the intracellular. MNXR23192_i, no gene assigned.
- 3 H2O + [DsrC] persulfide <-> HSO(3)(-) + a DsrC protein with an intramolecular disulfide bond in the intracellular. MNXR21811_i (EC 1.8.99.1), no gene assigned.
- (1R,2S)-homoisocitrate <-> (2R)-homocitrate in the intracellular. (R)-2-hydroxybutane-1,2,4-tricarboxylate hydro-lyase [(1R,2S)-1-hydroxybutane-1,2,4-tricarboxylate-forming] (EC 4.2.1.114), encoded by PERMA_1717. KEGG R09720.
- (2S)-2-isopropylmalate(2-) <-> (2R,3S)-3-isopropylmalate(2-) in the intracellular. 3-isopropylmalate dehydratase (EC 4.2.1.33), encoded by PERMA_0505 or MetaCyc_GIZP_504_MONOMER or MetaCyc_GIZP_1715_MONOMER. KEGG R10170.
- H2O + a debranched limit dextrin <-> beta-D-glucose in the intracellular. MNXR23576_i (EC 3.2.1.3), encoded by MetaCyc_GIZP_151_MONOMER.
- H2O + glycogen <-> beta-D-glucose + glycogen in the intracellular. MNXR19760_i (EC 3.2.1.3), encoded by MetaCyc_GIZP_151_MONOMER.
- H2O + myo-inositol monophosphate <-> myo-inositol + phosphate in the intracellular. MNXR37344_i (EC 3.1.3.25), encoded by MetaCyc_GIZP_228_MONOMER.
- H2O + 1D-myo-inositol 6-phosphate(2-) <-> myo-inositol + phosphate in the intracellular. MNXR58022_i (EC 3.1.3.25), no gene assigned.
- myo-inositol + phosphate <-> 1D-myo-inositol (5)-monophosphate + H2O in the intracellular. MNXR62244_i (EC 3.1.3.25), no gene assigned.
- H2O + 1D-myo-inositol (2) monophosphate <-> myo-inositol + phosphate in the intracellular. MNXR63326_i, no gene assigned.
- DNA combined with exogenous DNA to form a recombinational junction <-> resolution of recombinational junction formation of two intact strands in the intracellular. MNXR19655_i (EC 3.1.22.4), encoded by MetaCyc_GIZP_78_MONOMER or MetaCyc_GIZP_651_MONOMER.
- a tRNA pseudouridine38-40 <-> a tRNA uridine38-40 in the intracellular. MNXR48354_i (EC 5.4.99.12), encoded by MetaCyc_GIZP_570_MONOMER or MetaCyc_GIZP_630_MONOMER or MetaCyc_GIZP_873_MONOMER or MetaCyc_GIZP_1704_MONOMER or MetaCyc_GIZP_642_MONOMER.
- H2O + arsenite(1-) + an oxidized glutaredoxin <-> a reduced glutaredoxin + arsenate(2-) in the intracellular. MNXR24028_i (EC 1.20.4.1), encoded by MetaCyc_GIZP_808_MONOMER.
- a 3' half-tRNA molecule with a hydroxyl on its 5' end <-> a ligated tRNA in the intracellular. MNXR24190_i (EC 6.5.1.-), encoded by MetaCyc_GIZP_793_MONOMER.
- D-arabinose 5-phosphate <-> D-ribulose 5-phosphate(2-) in the intracellular. D-arabinose-5-phosphate aldose-ketose-isomerase (EC 5.3.1.13), encoded by MetaCyc_GIZP_166_MONOMER. KEGG R01530.
- (S)-4,5-dihydroxypentane-2,3-dione <-> (2S,4S)-2-methyl-2,4-dihydroxydihydrofuran-3-one in the intracellular. MNXR20792_i, no gene assigned.
- H2O + (2S,4S)-2-methyl-2,4-dihydroxydihydrofuran-3-one <-> (2S,4S)-2-methyl-2,3,3,4-tetrahydroxytetrahydrofuran in the intracellular. MNXR20794_i, no gene assigned.
- (S)-4,5-dihydroxypentane-2,3-dione <-> (2R,4S)-2-methyl-2,4-dihydroxydihydrofuran-3-one in the intracellular. MNXR62124_i, no gene assigned.
- H2O + (2R,4S)-2-methyl-2,4-dihydroxydihydrofuran-3-one <-> (2R,4S)-2-methyltetrahydrofuran-2,3,3,4-tetrol in the intracellular. MNXR62125_i, no gene assigned.
- (R)-methylmalonate-semialdehyde <-> (S)-methylmalonate semialdehyde in the intracellular. RXN-14056, no gene assigned.
- beta-D-glucose 1-phosphate(2-) <-> alpha-D-glucose 1-phosphate(2-) in the intracellular. MNXR37313_i, no gene assigned.
- a DNA segment <-> a DNA segment in reverse orientation in the intracellular. MNXR24194_i (EC 5.99.1.-), encoded by MetaCyc_GIZP_2037_MONOMER.
- H2O + phosphatidylglycerophosphate (1-octadecenoyl(9Z), 2-palmitoyl) <-> phosphate + 1-18:1-2-16:0-phosphatidylglycerol in the intracellular. MNXR62919_i (EC 3.1.3.27), encoded by MetaCyc_GIZP_145_MONOMER.
- a DNA containing a apyrimidinic site <-> a damaged DNA pyrimidine in the intracellular. MNXR24138_i (EC 4.2.99.18), encoded by MetaCyc_GIZP_456_MONOMER or MetaCyc_GIZP_606_MONOMER.
- a 3'-terminal unsaturated sugar + a 5'-phosphopolynucleotide <-> a DNA containing abasic site in the intracellular. MNXR20028_i (EC 4.2.99.18), encoded by MetaCyc_GIZP_80_MONOMER or MetaCyc_GIZP_456_MONOMER or MetaCyc_GIZP_606_MONOMER.
- (6R)-5,10-methenyltetrahydrofolate + ADP + phosphate <-> (6S)-5-formyltetrahydrofolate(2-) + ATP in the intracellular. MNXR2316_i (EC 6.3.3.2), encoded by MetaCyc_GIZP_70_MONOMER.
- H(+) + a protein N-phospho-L-histidine + ADP <-> ATP + a [protein]-L-histidine in the intracellular. MNXR19579_i (EC 2.7.13.3), encoded by MetaCyc_GIZP_1423_MONOMER or MetaCyc_GIZP_1497_MONOMER or MetaCyc_GIZP_741_MONOMER or MetaCyc_GIZP_795_MONOMER or MetaCyc_GIZP_1576_MONOMER.
- H(+) + ADP + (heptosyl)2-Kdo2-lipid A <-> ADP-L-glycero-beta-D-manno-heptose + heptosyl-Kdo2-lipid A in the intracellular. MNXR37951_i (EC 2.-.-.-), encoded by MetaCyc_GIZP_44_MONOMER or MetaCyc_GIZP_524_MONOMER.
- ATP + double-stranded DNA <-> a negatively supercoiled DNA + ADP + phosphate in the intracellular. MNXR61838_i (EC 5.99.1.3), encoded by MetaCyc_GIZP_1539_MONOMER or MetaCyc_GIZP_1561_MONOMER.
- a negatively supercoiled DNA <-> a relaxed DNA in the intracellular. MNXR20040_i (EC 5.99.1.2), encoded by MetaCyc_GIZP_1973_MONOMER or MetaCyc_GIZP_2084_MONOMER.
- cleaved repressor LexA <-> repressor LexA in the intracellular. MNXR19906_i (EC 3.4.21.88), encoded by MetaCyc_GIZP_1537_MONOMER.
- an AP(apurinic or apyrimidinic) site created by glycosylic bond cleavage <-> AP site removed from DNA in the intracellular. MNXR19648_i (EC 3.1.21.2), encoded by MetaCyc_GIZP_1508_MONOMER.
- peptidylproline (ω = 180) <-> peptidylproline (ω = 0) in the intracellular. MNXR49336_i (EC 5.2.1.8), encoded by MetaCyc_GIZP_345_MONOMER or MetaCyc_GIZP_1450_MONOMER or MetaCyc_GIZP_1322_MONOMER or MetaCyc_GIZP_1469_MONOMER.
- a (R)-3-hydroxycerotoyl-[acp] <-> a trans-hexacos-2-enoyl-[acp] + H2O in the intracellular. MNXR20822_i (EC 2.3.1.-), no gene assigned.
- H2O + adenosine 3',5'-bisphosphate <-> AMP + phosphate in the intracellular. Adenosine 3',5'-bisphosphate 3'-phosphohydrolase (EC 3.1.3.7), encoded by MetaCyc_GIZP_1985_MONOMER. KEGG R00188.
- CMP + H2O <-> cytidine + phosphate in the intracellular. RXN-14026, no gene assigned.
- a (R)-3-hydroxylignoceroyl-[acp] <-> a trans-tetracos-2-enoyl-[acp] + H2O in the intracellular. MNXR24544_i (EC 2.3.1.-), no gene assigned.
- a (R)-3-hydroxyarachidoyl-[acp] <-> a trans-eicos-2-enoyl-[acp] + H2O in the intracellular. MNXR24494_i (EC 2.3.1.-), no gene assigned.
- a peptidoglycan polymer <-> a peptidoglycan polymer with GlcNAc end + a peptidoglycan polymer with 1,6-anhydromuropeptide end in the intracellular. MNXR24217_i (EC 3.2.1.-), encoded by MetaCyc_GIZP_478_MONOMER or MetaCyc_GIZP_1088_MONOMER or MetaCyc_GIZP_1955_MONOMER or MetaCyc_GIZP_1956_MONOMER.
- ADP + phosphate + 4-(2'-carboxyphenyl)-4-oxobutyryl-CoA <-> CoA + 2-succinatobenzoate + ATP in the intracellular. MNXR37688_i (EC 6.2.1.26), encoded by MetaCyc_GIZP_1921_MONOMER.
- H2O + a phosphoprotein <-> protein polypeptide chain + phosphate in the intracellular. Phosphoprotein phosphohydrolase (EC 3.1.3.16), encoded by MetaCyc_GIZP_1909_MONOMER. KEGG R00164.
- Leu-tRNA(Leu) + protein polypeptide chain <-> L-leucyl-protein + polynucleotide in the intracellular. L-Leucyl-tRNA:protein leucyltransferase (EC 2.3.2.6), encoded by MetaCyc_GIZP_1707_MONOMER or MetaCyc_GIZP_1703_MONOMER. KEGG R03813.
- H2O + N-substituted aminoacyl-tRNA <-> an N-substituted amino acid + polynucleotide in the intracellular. MNXR61873_i (EC 3.1.1.29), encoded by MetaCyc_GIZP_1289_MONOMER.
- a dolichyl β-D-mannosyl phosphate + protein polypeptide chain <-> a dolichyl phosphate + an O-D-mannosyl-protein in the intracellular. MNXR61518_i (EC 2.4.1.109), encoded by MetaCyc_GIZP_510_MONOMER or MetaCyc_GIZP_1631_MONOMER or MetaCyc_GIZP_1662_MONOMER.
- H2O + a protein-L-tyrosine phosphate <-> a [protein]-L-tyrosine + phosphate in the intracellular. MNXR20666_i (EC 3.1.3.48), encoded by MetaCyc_GIZP_1909_MONOMER.
- H2O + Asn-tRNA(Asn) <-> 2 H(+) + L-asparagine zwitterion + tRNA(Asn) in the intracellular. MNXR62606_i (EC 3.1.1.29), encoded by MetaCyc_GIZP_1289_MONOMER.
- sedoheptulose 7-phosphate(2-) <-> D-glycero-D-manno-heptose 7-phosphate in the intracellular. D-glycero-beta-D-manno-heptose-7-phosphate aldose-ketose-isomerase (EC 5.3.1.28), encoded by MetaCyc_GIZP_1827_MONOMER. KEGG R09768.
- N(6)-acetyl-L-lysine zwitterion + a deacetylated histone <-> an acetylated histone in the intracellular. MNXR19964_i (EC 3.5.1.98), encoded by MetaCyc_GIZP_1878_MONOMER.
- a cis-Δ3-decenoyl-[acp] <-> a trans-Δ2-decenoyl-[acp] in the intracellular. MNXR20037_i (EC 5.3.3.14), no gene assigned.
- single-stranded DNA <-> a short RNA Segment in the intracellular. MNXR63873_i (EC 2.7.7.-), encoded by MetaCyc_GIZP_1673_MONOMER.
- H(+) + 2-O-(alpha-D-glucopyranosyl)-3-O-phospho-D-glycerate + UDP <-> 3-phospho-D-glycerate + UDP-D-glucose(2-) in the intracellular. MNXR58968_i (EC 2.4.1.-, 2.4.1.266), encoded by MetaCyc_GIZP_1580_MONOMER.
- H(+) + 2-O-(alpha-D-glucopyranosyl)-3-O-phospho-D-glycerate + ribonucleoside diphosphate <-> 3-phospho-D-glycerate + an NDP-α-D-glucose in the intracellular. MNXR36657_i (EC 2.4.1.266), encoded by MetaCyc_GIZP_1580_MONOMER.
- H2O + benzyl-6-hydroxy-2-cyclohexene-on-oyl <-> H(+) + benzyl alcohol + 6-hydroxy-2-cyclohexen-one-carboxylate in the intracellular. MNXR22022_i (EC 3.1.1.1), encoded by MetaCyc_GIZP_1854_MONOMER.
- H2O + salicyl-6-hydroxy-2-cyclohexene-on-oyl <-> H(+) + salicyl alcohol + 6-hydroxy-2-cyclohexen-one-carboxylate in the intracellular. MNXR22021_i (EC 3.1.1.1), encoded by MetaCyc_GIZP_1854_MONOMER.
- 2 H2O + 2 ATP + 2 L-glutamine zwitterion + cobyrinate <-> 3 H(+) + 2 ADP + 2 L-glutamate + 2 phosphate + cob(II)yrinic acid a,c diamide(4-) in the intracellular. MNXR63614_i (EC 6.3.5.11), encoded by MetaCyc_GIZP_1400_MONOMER.
- ATP + an N10-formyl-tetrahydrofolate + L-glutamate <-> ADP + an N10-formyl-tetrahydrofolate + phosphate in the intracellular. MNXR37110_i (EC 6.3.2.17), encoded by MetaCyc_GIZP_631_MONOMER.
- a 5,10-methylene-tetrahydrofolate + ATP + L-glutamate <-> a 5,10-methylene-tetrahydrofolate + ADP + phosphate in the intracellular. MNXR37935_i (EC 6.3.2.17), encoded by MetaCyc_GIZP_631_MONOMER.
- a tetrahydrofolate-glutamate + ATP + L-glutamate <-> a tetrahydrofolate-glutamate + ADP + phosphate in the intracellular. MNXR37108_i (EC 6.3.2.17), encoded by MetaCyc_GIZP_631_MONOMER.
- H2O + N-acylphosphatidylethanolamine <-> H(+) + a 1,2-diacylglycerol-3-phosphate + N-acylethanolamine in the intracellular. MNXR9312_i (EC 3.1.4.54), encoded by MetaCyc_GIZP_1363_MONOMER.
- ADP + single-stranded DNA + phosphate <-> a supercoiled duplex DNA + ATP in the intracellular. MNXR63871_i, encoded by MetaCyc_GIZP_292_MONOMER or MetaCyc_GIZP_752_MONOMER or MetaCyc_GIZP_991_MONOMER or MetaCyc_GIZP_1107_MONOMER or MetaCyc_GIZP_1294_MONOMER.
- H2O + a tRNA precursor <-> mature tRNA + a single-stranded oligoribonucleotide in the intracellular. MNXR61653_i (EC 3.1.26.11), encoded by MetaCyc_GIZP_1763_MONOMER.
- GlcNAc-1,6-anhMurNAc-L-Ala-γ-D-Glu-DAP-D-Ala + H2O <-> N-acetyl-β-D-glucosamine(anhydrous)-N-acetylmuramate + L-alanyl-gamma-D-glutamyl-meso-diaminopimelate-D-alanine in the intracellular. MNXR24228_i (EC 3.5.1.28), encoded by MetaCyc_GIZP_449_MONOMER.
- an insertion sequence element IS30 <-> an insertion sequence IS30 with integrated transposon in the intracellular. MNXR24206_i (EC 2.7.7.-), encoded by MetaCyc_GIZP_442_MONOMER.
- a protein with correct disulfide bonds <-> a protein with incorrect disulfide bonds in the intracellular. MNXR20038_i (EC 5.3.4.1), encoded by MetaCyc_GIZP_1101_MONOMER.
- a pseudouridine2605 in 23S rRNA <-> a 23S rRNA uridine2605 in the intracellular. MNXR9199_i (EC 5.4.99.22), encoded by MetaCyc_GIZP_1024_MONOMER.
- AMP + RNase II substrate with no poly-A tail <-> RNase II poly-A substrate mRNA in the intracellular. MNXR24324_i (EC 3.1.13.1), encoded by MetaCyc_GIZP_997_MONOMER.
- ATP + cob(I)yrinate a,c-diamide <-> adenosylcob(III)yrinate a,c-diamide + triphosphate(4-) in the intracellular. MNXR62102_i (EC 2.5.1.17), encoded by MetaCyc_GIZP_859_MONOMER.
- glycine + L-tyrosine zwitterion + L-aspartate(1-) + L-lysinium(1+) + L-threonine zwitterion + L-isoleucine zwitterion + L-leucine zwitterion + L-valine zwitterion + L-argininium(1+) + L-asparagine zwitterion + glutamate(1-) + L-glutamine zwitterion + L-proline + L-histidine zwitterion + L-alanine zwitterion + L-serine + L-cysteine zwitterion + L-methionine zwitterion + L-phenylalanine + L-tryptophan zwitterion + AMP + GMP(3-) + CMP + UMP(2-) + dAMP + dGMP(2-) + dCMP(2-) + dTMP + glycogen + ATP -> ADP + phosphate + biomass in the biomass. BIOMASS_REACTION, no gene assigned.
- H(+) + 5-(methylsulfanyl)-2,3-dioxopentyl phosphate(2-) <-> 5-(methylsulfanyl)-2,3-dioxopentyl phosphate(2-) in the intracellular. MNXR20759_i (EC 5.3.2.5), encoded by MetaCyc_GIZP_827_MONOMER.
- polypeptide <-> 2 polypeptide in the intracellular. MNXR19827_i (EC 3.4.11.-, 3.4.11.2, 3.4.21.-), encoded by MetaCyc_GIZP_820_MONOMER or MetaCyc_GIZP_1708_MONOMER.
- H2O + long chain polyphosphate <-> long chain polyphosphate + phosphate in the intracellular. MNXR20341_i (EC 3.6.1.11), encoded by MetaCyc_GIZP_220_MONOMER.